Vitamin B6 metabolism in Citrobacter freundii
Subsystem of 546.470 (emmamglass/ProbioticsAndWomensHealth), a genome-scale metabolic model of Citrobacter freundii. It holds 15 reactions and 18 genes.
The model file names no subsystems; reactions are grouped by the subsystem or pathway that their identifiers have in BiGG, VMH, KEGG or MetaCyc, so a group may be only a fragment of its pathway.
Identifiers like osi:DLJ48_00250 are KEGG genes, often of other species, which seem to stand in for this genome's matching genes.

reaction | equation | compartment | EC | gene rule | PMID
PYRIDOXINE-4-DEHYDROGENASE-RXN | Pyridoxol + NADP <-> Pyridoxal + NADPH + H+ | cytosol | 1.1.1.65 | osi:DLJ48_00250 or halm:FCF25_06055 or bur:Bcep18194_B2855 | -
Rxnbwi-11.D | ATP + Pyridoxal <-> Pyridoxal phosphate + ADP + H+ | cytosol | 2.7.1.35 | cyo:CD187_07170 or cyo:CD187_12725 or cyo:CD187_21010 or dko:I596_2873 or rsk:RSKD131_0231 | -
O-Phospho-4-hydroxy-L-threonine phospho-lyase (adding water) | 4-(Phosphonooxy)-threonine + H2O -> 4-Hydroxy-L-threonine + Phosphate | cytosol | 4.2.3.1 | cyo:CD187_20515 or chyo:CHH_0674 | -
O-Phospho-4-hydroxy-L-threonine:2-oxoglutarate aminotransferase | 4-(Phosphonooxy)-threonine + 2-Oxoglutarate <-> 2-Oxo-3-hydroxy-4-phosphobutanoate + L-Glutamate | cytosol | 2.6.1.52 | cfq:C2U38_08640 | -
4-phospho-D-erythronate:NAD+ 2-oxidoreductase | 4-Phosphoerythronate + NAD <-> 2-Oxo-3-hydroxy-4-phosphobutanoate + NADH + H+ | cytosol | 1.1.1.290 | cpar:CUC49_12100 | -
2.7.1.35 (Plastidal) | ATP + Pyridoxol <-> ADP + H+ + Pyridoxine phosphate | cytosol | 2.7.1.-, 2.7.1.35 | cyo:CD187_07170 or cyo:CD187_12725 or cyo:CD187_21010 or dko:I596_2873 or rsk:RSKD131_0231 | -
1.4.3.5 (Plastidal) | O2 + Pyridoxine phosphate -> Pyridoxal phosphate + H2O2 | cytosol | 1.4.3.5 | cfd:CFNIH1_17255 | -
2.7.1.35 (Plastidal) | PM + ATP <-> Pyridoxamine phosphate + ADP + H+ | cytosol | 2.7.1.35 | cyo:CD187_07170 or cyo:CD187_12725 or cyo:CD187_21010 or dko:I596_2873 or rsk:RSKD131_0231 | -
1.4.3.5 (Plastidal) | H2O + O2 + Pyridoxamine phosphate -> NH3 + Pyridoxal phosphate + H2O2 | cytosol | 1.4.3.5 | cfd:CFNIH1_17255 | -
D-erythrose 4-phosphate:NAD+ oxidoreductase | H2O + NAD + D-Erythrose4-phosphate <-> 4-Phosphoerythronate + NADH + 2 H+ | cytosol | 1.2.1.72 | cpar:CUC49_15030 | -
NAD-dependent threonine 4-phosphate dehydrogenase | NAD + 4-(Phosphonooxy)-threonine <-> 2-Amino-3-oxo-4-phosphonooxybutyrate + NADH + H+ | cytosol | 1.1.1.262 | rhj:HZY79_12550 or cpot:FOB25_07380 | -
rxn05116 | H+ + 2-Amino-3-oxo-4-phosphonooxybutyrate -> CO2 + 3-Amino-2-oxopropyl phosphate | cytosol | - | rhj:HZY79_12550 or cpot:FOB25_07380 | -
pyridoxine 5'-phosphate synthase | 3-Amino-2-oxopropyl phosphate + 1-deoxy-D-xylulose5-phosphate -> Pyridoxine phosphate + 2 H2O + Phosphate + H+ | cytosol | 2.6.99.2 | ctt:CtCNB1_0984 or cfd:CFNIH1_24225 | -
Pyridoxine:oxygen oxidoreductase (deaminating) | O2 + Pyridoxol -> H2O2 + Pyridoxal | cytosol | 1.1.3.12, 1.4.3.5 | cfd:CFNIH1_17255 | -
Pyridoxamine:oxygen oxidoreductase (deaminating) | PM + H2O + O2 -> NH3 + H2O2 + Pyridoxal | cytosol | 1.4.3.5 | cfd:CFNIH1_17255 | -